One subsystem of Lactobacillus delbrueckii subsp. delbrueckii strain TUA4408L (Tjmoutinho/Lactobacillus), a genome-scale metabolic model of Lactobacillus delbrueckii subsp. delbrueckii: 11 reactions and 11 genes.
The model file names no subsystems; reactions are grouped by the subsystem or pathway that their identifiers have in BiGG, VMH, KEGG or MetaCyc, so a group may be only a fragment of its pathway.

- H2O + 5-Methylthioadenosine <=> Adenine + 5-Methylthio-D-ribose in the cytosol. Methylthioadenosine methylthioribohydrolase (EC 3.2.2.16, 3.2.2.9), encoded by 83684_._7_._peg_._1769 and 83684_._7_._peg_._1769.
- H2O + S-Adenosyl-homocysteine <=> Adenine + S-Ribosylhomocysteine in the cytosol. S-Adenosyl-L-homocysteine homocysteinylribohydrolase (EC 3.2.2.9), encoded by 83684_._7_._peg_._1769 and 83684_._7_._peg_._1769.
- Homocysteine + 5-Methyltetrahydropteroyltri-L-glutamate <=> L-Methionine + Tetrahydropteroyltri-L-glutamate in the cytosol. 5-Methyltetrahydropteroyltri-L-glutamate:L-homocysteine S-methyltransferase (EC 2.1.1.14), encoded by 83684_._7_._peg_._1818.
- H2O + ATP + L-Methionine => Phosphate + PPi + S-Adenosyl-L-methionine + H+ in the cytosol. ATP:L-methionine S-adenosyltransferase (EC 2.5.1.6), encoded by 83684_._7_._peg_._470.
- S-Adenosyl-L-methionine + Homocysteine => S-Adenosyl-homocysteine + L-Methionine + H+ in the cytosol. S-Adenosyl-L-methionine:L-homocysteine S-methyltransferase (EC 2.1.1.10), encoded by 83684_._7_._peg_._1359.
- NAD + 3-Mercaptolactate <=> NADH + H+ + Mercaptopyruvate in the cytosol. 3-Mercaptolactate:NAD+ oxidoreductase (EC 1.1.1.27), encoded by 83684_._7_._peg_._1149 or 83684_._7_._peg_._1179.
- Succinyl-CoA + L-Homoserine => CoA + O-Succinyl-L-homoserine in the cytosol. Succinyl-CoA:L-homoserine O-succinyltransferase (EC 2.3.1.46), encoded by 83684_._7_._peg_._355 or 83684_._7_._peg_._84.
- H2O + O-Succinyl-L-homoserine => NH3 + Succinate + H+ + 2-Oxobutyrate in the cytosol. O-Succinyl-L-homoserine succinate-lyase (deaminating; 2-oxobutanoate-forming) (EC 2.5.1.48, 4.3.1.-), encoded by 83684_._7_._peg_._323.
- H2S + O-Acetyl-L-serine => Acetate + L-Cysteine in the cytosol. O3-acetyl-L-serine:hydrogen-sulfide 2-amino-2-carboxyethyltransferase (EC 2.5.1.47, 2.5.1.65), encoded by 83684_._7_._peg_._356.
- L-Cysteine + O-Acetyl-L-homoserine <=> Acetate + H+ + Cystathionine in the cytosol. O-Acetyl-L-homoserine succinate-lyase (adding cysteine) (EC 2.5.1.48), encoded by 83684_._7_._peg_._323.
- H2O + L-Cysteine => NH3 + Pyruvate + H+ + H2S in the cytosol. L-Cysteine hydrogen-sulfide-lyase (deaminating; pyruvate-forming) (EC 4.1.99.1, 4.4.1.1, 4.4.1.28), encoded by 83684_._7_._peg_._324.

Genes: 83684_._7_._peg_._1769, 83684_._7_._peg_._1359, 83684_._7_._peg_._356, 83684_._7_._peg_._1818, 83684_._7_._peg_._324, 83684_._7_._peg_._470, 83684_._7_._peg_._323, 83684_._7_._peg_._1149, 83684_._7_._peg_._1179, 83684_._7_._peg_._355, 83684_._7_._peg_._84

Subsystem: Cysteine and methionine metabolism